# Sulfur cycle - Elizabethkingia anophelis JM-87
KEGG pathway een01320
Organism: Elizabethkingia anophelis JM-87 (Prokaryotes > Bacteria > Bacteroidota > Elizabethkingia)
The steps and any description are KEGG's general ones. This genome's genes are matched to them by orthology.
Class: Pathway map

Sulfur is one of the six most common chemical elements CHNOPS that constitute living organisms. This map shows a biogeochemical cycle of sulfur compounds and how different microorganisms are responsible for chemical transformations under different environments including atmospheric, hydrospheric and lithospheric environments. Details of chemical reactions and responsible enzymes are shown in map00920 for Sulfur metabolism. Here chemical transformations are represented by KEGG modules, including sulfur reduction from elemental sulfur to hydrogen sulfide by sulfur-reducing bacteria and archaea, sulfide oxidation from hydrogen sulfide to elemental sulfur by sulfur-oxidizing phototrophs, sulfur oxidataion from thiosulfate to sulfate by sulfur-oxidizing chemotrophs, dissimilatory sulfate reduction by sulfate-reducing bacteria and archaea, and assimilatory sulfate reduction by both prokaryotes and eukaryotes excluding animals.

Assimilatory sulfate reduction, sulfate => H2S (module M00176, partly present)
1. Sulfate => Adenylyl sulfate. ATP + Sulfate <=> Diphosphate + Adenylyl sulfate (R00529, EC 2.7.7.4). Catalysed by sulfate adenylyltransferase subunit 1: BBD30_10365; sulfate adenylyltransferase subunit 2: BBD30_10360.
2. Adenylyl sulfate => 3'-Phosphoadenylyl sulfate. Reaction R00509. No gene is listed for this step.
3. 3'-Phosphoadenylyl sulfate => Sulfite. Thioredoxin + 3'-Phosphoadenylyl sulfate <=> Thioredoxin disulfide + Sulfite + Adenosine 3',5'-bisphosphate (R02021, EC 1.8.4.8). Catalysed by phosphoadenosine phosphosulfate reductase: BBD30_10355.
4. Sulfite => Hydrogen sulfide. Hydrogen sulfide + 3 NADP+ + 3 H2O <=> Sulfite + 3 NADPH + 3 H+ (R00858, EC 1.8.1.2). Catalysed by sulfite reductase (NADPH) flavoprotein alpha-component: BBD30_08345, BBD30_10385; sulfite reductase (NADPH) hemoprotein beta-component: BBD30_10390.

Further reactions
* Hydrogen sulfide => L-Cysteine. O-Acetyl-L-serine + Hydrogen sulfide <=> L-Cysteine + Acetate (R00897, EC 2.5.1.47). Catalysed by cysteine synthase: BBD30_10375.

Other genes on the map
* BBD30_16685: DoxX family protein [K16937; EC 1.8.5.2]

Modules complete in this genome
* Cysteine biosynthesis, serine => cysteine (M00021)
